filtered-Reactions.tbl (DriesClose/Validation-PaRMMoSaHN): L-arabinose degradation II
Organism: an organism or community that the file does not name
22 reactions and 6 genes.

1. Glycerol:NAD+ oxidoreductase (rxn00763_c0), EC 1.1.1.1
   NAD + Glycerol <-> H+ + NADH + D-Glyceraldehyde  (cytosol)
   Genes: KDHFCO_01455 or KDHFCO_01865 or KDHFCO_06540 or KDHFCO_10675 or KDHFCO_12640

2. Glycerol:NADP+ oxidoreductase (rxn00765_c0), EC 1.1.1.21, 1.1.1.139
   NADP + Glycerol <-> H+ + NADPH + D-Glyceraldehyde  (cytosol)
   Genes: KDHFCO_01455 or KDHFCO_01865 or KDHFCO_06540 or KDHFCO_10675 or KDHFCO_12640

3. Xylitol:NADP+ oxidoreductase (rxn01043_c0), EC 1.1.1.21, 1.1.1.139
   NADP + Xylitol <-> H+ + NADPH + Xylose  (cytosol)
   Genes: KDHFCO_01455 or KDHFCO_01865 or KDHFCO_06540 or KDHFCO_10675

4. L-Arabitol:NAD+ 1-oxidoreductase (rxn01290_c0), EC 1.1.1.21, 1.1.1.139
   NAD + L-Lyxitol <-> H+ + NADH + L-Arabinose  (cytosol)
   Genes: KDHFCO_01455 or KDHFCO_01865 or KDHFCO_06540 or KDHFCO_10675

5. L-Arabitol:NADP+ 1-oxidoreductase (rxn01291_c0), EC 1.1.1.21, 1.1.1.139
   NADP + L-Lyxitol <-> H+ + NADPH + L-Arabinose  (cytosol)
   Genes: KDHFCO_01455 or KDHFCO_01865 or KDHFCO_06540 or KDHFCO_10675

6. D-Glucitol:NADP+ 1-oxidoreductase (rxn01310_c0), EC 1.1.1.21, 1.1.1.139
   NADP + Sorbitol <-> H+ + D-Glucose + NADPH  (cytosol)
   Genes: KDHFCO_01455 or KDHFCO_01865 or KDHFCO_06540 or KDHFCO_10675

7. Lactaldehyde:NAD+ 1-oxidoreductase (rxn01835_c0), EC 1.1.1.21, 1.1.1.139
   NAD + Lactaldehyde <-> H+ + NADH + 2-Oxopropanal  (cytosol)
   Genes: KDHFCO_01455 or KDHFCO_01865 or KDHFCO_06540 or KDHFCO_10675

8. (R)-Lactaldehyde:NAD+ oxidoreductase (rxn01831_c0), EC 1.1.1.21, 1.1.1.139
   NAD + D-Lactaldehyde <-> H+ + NADH + 2-Oxopropanal  (cytosol)
   Genes: KDHFCO_01455 or KDHFCO_01865 or KDHFCO_06540 or KDHFCO_10675

9. Alditol:NAD+ 1-oxidoreductase (rxn06252_c0), EC 1.1.1.21, 1.1.1.139
   NAD + Alditol <-> H+ + NADH + Aldose  (cytosol)
   Genes: KDHFCO_01455 or KDHFCO_01865 or KDHFCO_06540 or KDHFCO_10675

10. Alditol:NADP+ 1-oxidoreductase (rxn06253_c0), EC 1.1.1.21, 1.1.1.139
   NADP + Alditol <-> H+ + NADPH + Aldose  (cytosol)
   Genes: KDHFCO_01455 or KDHFCO_01865 or KDHFCO_06540 or KDHFCO_10675

11. galactitol:NAD+ 1-oxidoreductase (rxn11551_c0), EC 1.1.1.21, 1.1.1.139
   H+ + NADH + Galactose <-> NAD + Dulcose  (cytosol)
   Genes: KDHFCO_01455 or KDHFCO_01865 or KDHFCO_06540 or KDHFCO_10675

12. galactitol:NADP+ 1-oxidoreductase (rxn11552_c0), EC 1.1.1.21, 1.1.1.139
   H+ + NADPH + Galactose <-> NADP + Dulcose  (cytosol)
   Genes: KDHFCO_01455 or KDHFCO_01865 or KDHFCO_06540 or KDHFCO_10675

13. galactitol:NAD+ 1-oxidoreductase (rxn15122_c0), EC 1.1.1.21, 1.1.1.139
   H+ + NADH + beta D-Galactose <-> NAD + Dulcose  (cytosol)
   Genes: KDHFCO_01455 or KDHFCO_01865 or KDHFCO_06540 or KDHFCO_10675

14. galactitol:NADP+ 1-oxidoreductase (rxn15126_c0), EC 1.1.1.21, 1.1.1.139
   H+ + NADPH + beta D-Galactose <-> NADP + Dulcose  (cytosol)
   Genes: KDHFCO_01455 or KDHFCO_01865 or KDHFCO_06540 or KDHFCO_10675

15. xylitol:NADP+ oxidoreductase (rxn15189_c0), EC 1.1.1.21, 1.1.1.139
   NADP + Xylitol <-> H+ + NADPH + alpha-D-Xylose  (cytosol)
   Genes: KDHFCO_01455 or KDHFCO_01865 or KDHFCO_06540 or KDHFCO_10675

16. xylitol:NADP+ oxidoreductase (rxn15190_c0), EC 1.1.1.21, 1.1.1.139
   NADP + Xylitol <-> H+ + NADPH + beta-D-Xylose  (cytosol)
   Genes: KDHFCO_01455 or KDHFCO_01865 or KDHFCO_06540 or KDHFCO_10675

17. L-Arabitol:NAD+ 1-oxidoreductase (rxn15238_c0), EC 1.1.1.21, 1.1.1.139
   NAD + L-Lyxitol <-> H+ + NADH + beta-L-Arabinose  (cytosol)
   Genes: KDHFCO_01455 or KDHFCO_01865 or KDHFCO_06540 or KDHFCO_10675

18. L-Arabitol:NADP+ 1-oxidoreductase (rxn15240_c0), EC 1.1.1.21, 1.1.1.139
   NADP + L-Lyxitol <-> H+ + NADPH + beta-L-Arabinose  (cytosol)
   Genes: KDHFCO_01455 or KDHFCO_01865 or KDHFCO_06540 or KDHFCO_10675

19. L-Arabitol:NAD+ 1-oxidoreductase (rxn15239_c0), EC 1.1.1.21, 1.1.1.139
   NAD + L-Lyxitol <-> H+ + NADH + alpha-L-Arabinose  (cytosol)
   Genes: KDHFCO_01455 or KDHFCO_01865 or KDHFCO_06540 or KDHFCO_10675

20. L-Arabitol:NADP+ 1-oxidoreductase (rxn15241_c0), EC 1.1.1.21, 1.1.1.139
   NADP + L-Lyxitol <-> H+ + NADPH + alpha-L-Arabinose  (cytosol)
   Genes: KDHFCO_01455 or KDHFCO_01865 or KDHFCO_06540 or KDHFCO_10675

21. Propane-1,2-diol:NAD+ 1-oxidoreductase (rxn15345_c0), EC 1.1.1.21, 1.1.1.139
   NADP + (2S)-propane-1,2-diol <-> H+ + NADPH + L-Lactaldehyde  (cytosol)
   Genes: KDHFCO_01455 or KDHFCO_01865 or KDHFCO_06540 or KDHFCO_10325 or KDHFCO_10675

22. Propane-1,2-diol:NAD+ 1-oxidoreductase (rxn15346_c0), EC 1.1.1.21, 1.1.1.139
   NADP + (R)-1,2-Propanediol <-> H+ + NADPH + D-Lactaldehyde  (cytosol)
   Genes: KDHFCO_01455 or KDHFCO_01865 or KDHFCO_06540 or KDHFCO_10675